Path2Models BMID000000142449: Fatty acid elongation
Organism: Staphylococcus aureus subsp. aureus HO 5096 0412
8 reactions and 4 genes.
The model assigns no subsystems; reactions are grouped by the KEGG pathway of their KEGG reaction, so a group may be only a fragment of its pathway. Arrows are two-way because the pipeline did not curate directions.

reaction | equation | compartment | EC | gene rule | PMID
butanoyl-CoA:acetyl-CoA C-butanoyltransferase | CoA + 3-oxohexanoyl-CoA ⇌ acetyl-CoA(4-) + butanoyl-CoA | intracellular | 2.3.1.155, 2.3.1.16, 2.3.1.9 | SAEMRSA15_03090 or SAEMRSA15_05030 | -
(S)-hydroxyhexanoyl-CoA:NAD+ oxidoreductase | H(+) + NADH(2-) + 3-oxohexanoyl-CoA ⇌ (S)-3-hydroxyhexanoyl-CoA + NAD(+) | intracellular | 1.1.1.211, 1.1.1.35 | SAEMRSA15_01900 | -
(S)-hydroxyoctanoyl-CoA:NAD+ oxidoreductase | H(+) + NADH(2-) + 3-oxooctanoyl-CoA ⇌ (S)-3-hydroxyoctanoyl-CoA + NAD(+) | intracellular | 1.1.1.211, 1.1.1.35 | SAEMRSA15_01900 | -
(S)-hydroxydecanoyl-CoA:NAD+ oxidoreductase | H(+) + NADH(2-) + 3-oxodecanoyl-CoA ⇌ (S)-3-hydroxydecanoyl-CoA + NAD(+) | intracellular | 1.1.1.211, 1.1.1.35 | SAEMRSA15_01900 | -
(S)-3-hydroxydodecanoyl-CoA:NAD+ oxidoreductase | H(+) + NADH(2-) + 3-oxolauroyl-CoA ⇌ (S)-3-hydroxylauroyl-CoA + NAD(+) | intracellular | 1.1.1.211, 1.1.1.35 | SAEMRSA15_01900 | -
(S)-3-Hydroxytetradecanoyl-CoA:NAD+ oxidoreductase | H(+) + NADH(2-) + 3-oxotetradecanoyl-CoA ⇌ (S)-3-hydroxytetradecanoyl-CoA + NAD(+) | intracellular | 1.1.1.211, 1.1.1.35 | SAEMRSA15_01900 | -
(S)-3-Hydroxyhexadecanoyl-CoA:NAD+ oxidoreductase | H(+) + NADH(2-) + 3-oxopalmitoyl-CoA(4-) ⇌ NAD(+) + (S)-3-hydroxypalmitoyl-CoA | intracellular | 1.1.1.211, 1.1.1.35 | SAEMRSA15_01900 | -
Palmitoyl-CoA hydrolase | H2O + palmitoyl-CoA ⇌ H(+) + palmitate + CoA | intracellular | 3.1.2.2, 3.1.2.22 | SAEMRSA15_01920 | -

Genes: SAEMRSA15_03090, SAEMRSA15_05030, SAEMRSA15_01900, SAEMRSA15_01920